Biosynthesis of unsaturated fatty acids - Sphingobium sp. RAC03
KEGG pathway sphr01040
Organism: Sphingobium sp. RAC03 (Prokaryotes > Bacteria > Alphaproteobacteria > Sphingobium)
The steps and any description are KEGG's general ones. This genome's genes are matched to them by orthology.
Class: Metabolism > Lipid metabolism

[Reactions]
- Palmitoyl-CoA => Hexadecanoic acid. Palmitoyl-CoA + H2O <=> CoA + Hexadecanoic acid (R01274, EC 3.1.2.2, 3.1.2.20, 3.1.2.-). Catalysed by acyl-CoA thioesterase I: BSY17_3490; acyl-CoA thioesterase II: BSY17_3899; acyl-CoA thioesterase: BSY17_1375, BSY17_2933.
